Lactobacillus manihotivorans DSM 13343 = JCM 12514 (Tjmoutinho/Lactobacillus): Naphthalene degradation
Organism: Lacticaseibacillus manihotivorans DSM 13343 = JCM 12514
7 reactions and 6 genes.
The model file names no subsystems; reactions are grouped by the subsystem or pathway that their identifiers have in BiGG, VMH, KEGG or MetaCyc, so a group may be only a fragment of its pathway.

1. rxn04723 (rxn04723_c), EC 1.2.1.-
   H2O + NAD + 3-Methylsalicylaldehyde <-> NADH + 2 H+ + 3-Methylsalicylate  (cytosol)
   Genes: 1423769_._4_._peg_._1692

2. (2-naphthyl)methanol:NAD+ oxidoreductase (rxn04736_c), EC 1.1.1.1
   NAD + (2-Naphthyl)methanol <-> NADH + H+ + 2-Naphthaldehyde  (cytosol)
   Genes: 1423769_._4_._peg_._1050 or 1423769_._4_._peg_._1754 or 1423769_._4_._peg_._1807 or 1423769_._4_._peg_._2714 or 1423769_._4_._peg_._3140

3. rxn04737 (rxn04737_c), EC 1.2.1.-
   H2O + NAD + 2-Naphthaldehyde <-> NADH + 2 H+ + 2-Naphthoic acid  (cytosol)
   Genes: 1423769_._4_._peg_._1692

4. salicylaldehyde:NAD+ oxidoreductase (rxn02107_c), EC 1.2.1.-, 1.2.1.65
   H2O + NAD + Salicylaldehyde <-> NADH + 2 H+ + SALC  (cytosol)
   Genes: 1423769_._4_._peg_._1692

5. 1-hydroxymethylnaphthalene:NAD+ oxidoreductase (rxn04726_c), EC 1.1.1.1
   NAD + 1-Naphthalenemethanol <-> NADH + H+ + 1-Naphthaldehyde  (cytosol)
   Genes: 1423769_._4_._peg_._1050 or 1423769_._4_._peg_._1754 or 1423769_._4_._peg_._1807 or 1423769_._4_._peg_._2714 or 1423769_._4_._peg_._3140

6. rxn04727 (rxn04727_c), EC 1.2.1.-
   H2O + NAD + 1-Naphthaldehyde <-> NADH + 2 H+ + 1-Naphthoic acid  (cytosol)
   Genes: 1423769_._4_._peg_._1692

7. rxn04744 (rxn04744_c), EC 1.2.1.-
   H2O + NAD + 4-Hydroxymethylsalicylaldehyde <-> NADH + 2 H+ + 4-Hydroxymethylsalicylate  (cytosol)
   Genes: 1423769_._4_._peg_._1692